One subsystem of Bacteroides vulgatus ERR1022358 (petemeng/metagenomics-best-practices), a genome-scale metabolic model of an organism or community that the file does not name: 3 reactions.
The model file names no subsystems; reactions are grouped by the subsystem or pathway that their identifiers have in BiGG, VMH, KEGG or MetaCyc, so a group may be only a fragment of its pathway.

reaction | equation | compartment | EC | gene rule | PMID
Diphosphate diffusion extracellular to periplasm | Diphosphate [extracellular space] ⇌ Diphosphate [periplasm] | several | - | - | -
Tetradecanoate transport via proton symport, periplasmatic | H+ [periplasm] + tetradecanoate (n-C14:0) [periplasm] → H+ [cytosol] + tetradecanoate (n-C14:0) [cytosol] | several | - | - | -
Octadecanoate transport via proton symport, periplasmatic | H+ [periplasm] + octadecanoate (n-C18:0) [periplasm] → H+ [cytosol] + octadecanoate (n-C18:0) [cytosol] | several | - | - | -

Subsystem: Transport